Lactobacillus plantarum strain P22 (Tjmoutinho/Lactobacillus): beta-Alanine metabolism
Organism: Lactiplantibacillus plantarum
4 reactions and 4 genes.
The model file names no subsystems; reactions are grouped by the subsystem or pathway that their identifiers have in BiGG, VMH, KEGG or MetaCyc, so a group may be only a fragment of its pathway.

1. N-Acetyl-beta-alanine amidohydrolase (rxn00658_c), EC 3.5.1.21
   H2O + N-Acetyl-beta-alanine <-> Acetate + beta-Alanine  (cytosol)
   Genes: 1590_._325_._peg_._2815

2. 3-aminopropanal:NAD+ oxidoreductase (rxn00653_c), EC 1.2.1.-, 1.2.1.19, 1.2.1.3
   NADH + 2 H+ + beta-Alanine <-> H2O + NAD + 3-Aminopropanal  (cytosol)
   Genes: 1590_._325_._peg_._1671

3. beta-alanyl-CoA ammonia-lyase (acryloyl-CoA-forming) (rxn02182_c), EC 4.3.1.6
   beta-Alanyl-CoA <-> NH3 + Acrylyl-CoA  (cytosol)
   Genes: 1590_._325_._peg_._150

4. L-aspartate 1-carboxy-lyase (beta-alanine-forming) (rxn00346_c), EC 4.1.1.11, 4.1.1.15
   L-Aspartate + H+ -> CO2 + beta-Alanine  (cytosol)
   Genes: 1590_._325_._peg_._595